Pathway: Microbial metabolism in diverse environments - Hordeum vulgare subsp. vulgare (domesticated barley)
KEGG pathway hvg01120
Organism: Hordeum vulgare subsp. vulgare (domesticated barley) (Eukaryotes > Plants > Monocots > Grass family)
The steps and any description are KEGG's general ones. This genome's genes are matched to them by orthology.
Class: Pathway map

## C4-dicarboxylic acid cycle, NAD - malic enzyme type (module M00171, complete in this genome)
(1) Phosphoenolpyruvate <=> Oxaloacetate. Orthophosphate + Oxaloacetate <=> H2O + Phosphoenolpyruvate + CO2 (R00345, EC 4.1.1.31). Catalysed by phosphoenolpyruvate carboxylase: 123399942, 123403622, 123409239, 123439106, 123443171, 123444450.
(2) Oxaloacetate <=> L-Aspartate. L-Aspartate + 2-Oxoglutarate <=> Oxaloacetate + L-Glutamate (R00355, EC 2.6.1.1). Catalysed by aspartate aminotransferase, cytoplasmic: 123444459; aspartate aminotransferase, mitochondrial: 123401852, 123412692.
(3) L-Aspartate <=> Oxaloacetate. Reaction R00355 (123444459, 123401852, 123412692), as in step 2 of module M00171.
(4) Oxaloacetate <=> (S)-Malate. (S)-Malate + NAD+ <=> Oxaloacetate + NADH + H+ (R00342, EC 1.1.1.37). Catalysed by malate dehydrogenase: 123431137; malate dehydrogenase: 123400199, 123407884, 123443983, 123448865, 123451250, 123452448.
(5) (S)-Malate <=> Pyruvate. (S)-Malate + NAD+ <=> Pyruvate + CO2 + NADH + H+ (R00214, EC 1.1.1.39). Catalysed by malate dehydrogenase (decarboxylating): 123426021, 123433416.
(6) Pyruvate <=> L-Alanine. L-Alanine + 2-Oxoglutarate <=> Pyruvate + L-Glutamate (R00258, EC 2.6.1.2). Catalysed by alanine transaminase: 123397686, 123424419, 123425293, 123452813; glutamate--glyoxylate aminotransferase: 123426353.
(7) L-Alanine <=> Pyruvate. Reaction R00258 (123397686, 123424419, 123425293, 123452813, 123426353), as in step 6 of module M00171.
(8) Pyruvate <=> Phosphoenolpyruvate. ATP + Pyruvate + Orthophosphate <=> AMP + Phosphoenolpyruvate + Diphosphate (R00206, EC 2.7.9.1). Catalysed by pyruvate, orthophosphate dikinase: 123441591.

## C4-dicarboxylic acid cycle, NADP - malic enzyme type (module M00172, complete in this genome)
(1) Phosphoenolpyruvate <=> Oxaloacetate. Reaction R00345 (123399942, 123403622, 123409239, 123439106, 123443171, 123444450), as in step 1 of module M00171.
(2) Oxaloacetate <=> (S)-Malate. (S)-Malate + NADP+ <=> Oxaloacetate + NADPH + H+ (R00343, EC 1.1.1.82). Catalysed by malate dehydrogenase (NADP+): 123411341, 123447596.
(3) (S)-Malate <=> Pyruvate + CO2. (S)-Malate + NADP+ <=> Pyruvate + CO2 + NADPH + H+ (R00216, EC 1.1.1.40). Catalysed by malate dehydrogenase (oxaloacetate-decarboxylating)(NADP+): 123427242, 123442914, 123444313, 123444382.
(4) Pyruvate <=> Phosphoenolpyruvate. Reaction R00206 (123441591), as in step 8 of module M00171.

## Assimilatory nitrate reduction, nitrate => ammonia (module M00531, complete in this genome)
(1) Nitrate <=> Nitrite. Nitrite + NAD+ + H2O <=> Nitrate + NADH + H+ (R00794, EC 1.7.1.1, 1.7.1.2). Catalysed by nitrate reductase (NAD(P)H): 123404242, 123404584. Alternatively: Nitrite + NADP+ + H2O <=> Nitrate + NADPH + H+ (R00796, EC 1.7.1.2, 1.7.1.3). Catalysed by nitrate reductase (NAD(P)H): 123404242, 123404584.
(2) Nitrite <=> Ammonia. Ammonia + 2 H2O + 6 Oxidized ferredoxin <=> Nitrite + 6 Reduced ferredoxin + 6 H+ (R00790, EC 1.7.7.1). Catalysed by ferredoxin-nitrite reductase: 123402599.

## Reductive pentose phosphate cycle (Calvin cycle) (module M00165, partly present)
(1) CO2 + D-Ribulose 1,5-bisphosphate <=> 3-Phospho-D-glycerate. D-Ribulose 1,5-bisphosphate + CO2 + H2O <=> 2 3-Phospho-D-glycerate (R00024, EC 4.1.1.39). Catalysed by ribulose-bisphosphate carboxylase large chain: 123420360, 123422854; ribulose-bisphosphate carboxylase small chain: 123424521, 123429294, 123452831.
(2) 3-Phospho-D-glycerate <=> 3-Phospho-D-glyceroyl phosphate. ATP + 3-Phospho-D-glycerate <=> ADP + 3-Phospho-D-glyceroyl phosphate (R01512, EC 2.7.2.3). Catalysed by phosphoglycerate kinase: 123406238, 123411329, 123429686, 123443752, 123448880.
(3) 3-Phospho-D-glyceroyl phosphate <=> D-Glyceraldehyde 3-phosphate. D-Glyceraldehyde 3-phosphate + Orthophosphate + NAD+ <=> 3-Phospho-D-glyceroyl phosphate + NADH + H+ (R01061, EC 1.2.1.12). Catalysed by glyceraldehyde 3-phosphate dehydrogenase (phosphorylating): 123401526, 123406314, 123408573, 123413551, 123440672. Alternatively: D-Glyceraldehyde 3-phosphate + Orthophosphate + NADP+ <=> 3-Phospho-D-glyceroyl phosphate + NADPH + H+ (R01063, EC 1.2.1.13). Catalysed by glyceraldehyde-3-phosphate dehydrogenase (NADP+) (phosphorylating): 123426905, 123449789.
(4) D-Glyceraldehyde 3-phosphate <=> Glycerone phosphate (R01015, EC 5.3.1.1). Catalysed by triosephosphate isomerase (TIM): 123400115, 123442689.
(5) D-Glyceraldehyde 3-phosphate + Glycerone phosphate <=> D-Fructose 1,6-bisphosphate. D-Fructose 1,6-bisphosphate <=> Glycerone phosphate + D-Glyceraldehyde 3-phosphate (R01068, EC 4.1.2.13). Catalysed by fructose-bisphosphate aldolase, class I: 123397733, 123411524, 123442410, 123445015, 123445016, 123447974.
(6) D-Fructose 1,6-bisphosphate <=> D-Fructose 6-phosphate. D-Fructose 1,6-bisphosphate + H2O <=> D-Fructose 6-phosphate + Orthophosphate (R00762, EC 3.1.3.11). Catalysed by fructose-1,6-bisphosphatase I: 123407675, 123444807, 123446343, 123449056.
(7) D-Fructose 6-phosphate + D-Glyceraldehyde 3-phosphate <=> D-Erythrose 4-phosphate + D-Xylulose 5-phosphate. Reaction R01067. No gene is listed for this step.
(8) D-Erythrose 4-phosphate + Glycerone phosphate <=> Sedoheptulose 1,7-bisphosphate. Sedoheptulose 1,7-bisphosphate <=> Glycerone phosphate + D-Erythrose 4-phosphate (R01829, EC 4.1.2.13). Catalysed by fructose-bisphosphate aldolase, class I: 123397733, 123411524, 123442410, 123445015, 123445016, 123447974.
(9) From the product of step 7: D-Erythrose 4-phosphate + D-Fructose 6-phosphate <=> Sedoheptulose 7-phosphate + D-Glyceraldehyde 3-phosphate. Sedoheptulose 7-phosphate + D-Glyceraldehyde 3-phosphate <=> D-Erythrose 4-phosphate + D-Fructose 6-phosphate (R08575, EC 2.2.1.2). Catalysed by transaldolase: 123445302.
(10) From the product of step 8: Sedoheptulose 1,7-bisphosphate <=> Sedoheptulose 7-phosphate. Sedoheptulose 1,7-bisphosphate + H2O <=> Sedoheptulose 7-phosphate + Orthophosphate (R01845, EC 3.1.3.37). Catalysed by sedoheptulose-bisphosphatase: 123444873.
(11) Sedoheptulose 7-phosphate + D-Glyceraldehyde 3-phosphate <=> D-Ribose 5-phosphate + D-Xylulose 5-phosphate. Reaction R01641. No gene is listed for this step.
(12) D-Ribose 5-phosphate <=> D-Ribulose 5-phosphate. Reaction R01056. No gene is listed for this step.
(13) From the product of step 11: D-Xylulose 5-phosphate <=> D-Ribulose 5-phosphate. Reaction R01529. No gene is listed for this step.
(14) D-Ribulose 5-phosphate <=> D-Ribulose 1,5-bisphosphate. ATP + D-Ribulose 5-phosphate <=> ADP + D-Ribulose 1,5-bisphosphate (R01523, EC 2.7.1.19). Catalysed by phosphoribulokinase: 123404301.

## Further reactions
* Acetyl-CoA <=> Malonyl-CoA. ATP + Acetyl-CoA + HCO3- <=> ADP + Orthophosphate + Malonyl-CoA (R00742, EC 6.4.1.2). Catalysed by acetyl-CoA carboxylase / biotin carboxylase 1: 123424503, 123445470, 123453190.
* 3-Hydroxypropionyl-CoA <=> Propenoyl-CoA. 3-Hydroxypropionyl-CoA <=> Propenoyl-CoA + H2O (R03045, EC 4.2.1.17). Catalysed by enoyl-CoA hydratase: 123448810.
* Succinate <=> Fumarate. Quinone + Succinate <=> Hydroquinone + Fumarate (R02164, EC 1.3.5.1). Catalysed by succinate dehydrogenase (ubiquinone) subunit 4: 123440345, 123445373.
* Fumarate <=> (S)-Malate. (S)-Malate <=> Fumarate + H2O (R01082, EC 4.2.1.2). Catalysed by fumarate hydratase, class II: 123448683.
* Crotonoyl-CoA <=> (S)-3-Hydroxybutanoyl-CoA. (S)-3-Hydroxybutanoyl-CoA <=> Crotonoyl-CoA + H2O (R03026, EC 4.2.1.17). Catalysed by enoyl-CoA hydratase: 123448810.
* Acetoacetyl-CoA <=> Acetyl-CoA. 2 Acetyl-CoA <=> CoA + Acetoacetyl-CoA (R00238, EC 2.3.1.9). Catalysed by acetyl-CoA C-acetyltransferase: 123395371, 123442359.
* Citrate <=> Acetyl-CoA. ATP + Citrate + CoA <=> ADP + Orthophosphate + Acetyl-CoA + Oxaloacetate (R00352, EC 2.3.3.8). Catalysed by ATP citrate (pro-S)-lyase: 123443551.
* 2-Oxoglutarate <=> L-Glutamate. L-Glutamate + NADP+ + H2O <=> 2-Oxoglutarate + Ammonia + NADPH + H+ (R00248, EC 1.4.1.3, 1.4.1.4). Catalysed by glutamate dehydrogenase (NAD(P)+): 123427402, 123452653; glutamate dehydrogenase (NADP+): 123443718.
* 2-Oxoadipate <=> (R)-2-Hydroxyglutarate. 2-Oxoadipate + Oxygen <=> (R)-2-Hydroxyglutarate + CO2 (R13011, EC 1.13.11.93). Catalysed by 2-oxoadipate dioxygenase/decarboxylase: 123430324.
* Glycine <=> L-Serine. 5,10-Methylenetetrahydrofolate + Glycine + H2O <=> Tetrahydrofolate + L-Serine (R00945, EC 2.1.2.1). Catalysed by glycine hydroxymethyltransferase: 123428027, 123439336, 123444759, 123447720.
* L-Serine <=> Hydroxypyruvate. L-Serine + Glyoxylate <=> Hydroxypyruvate + Glycine (R00588, EC 2.6.1.45). Catalysed by alanine-glyoxylate transaminase / serine-glyoxylate transaminase / serine-pyruvate transaminase: 123410884.
* Hydroxypyruvate <=> D-Glycerate. D-Glycerate + NAD+ <=> Hydroxypyruvate + NADH + H+ (R01388, EC 1.1.1.29, 1.1.1.81). Catalysed by glycerate dehydrogenase: 123406003; glyoxylate/hydroxypyruvate reductase: 123424397, 123424398, 123424401, 123424402, 123429136.
* 2-Phospho-D-glycerate <=> Phosphoenolpyruvate. 2-Phospho-D-glycerate <=> Phosphoenolpyruvate + H2O (R00658, EC 4.2.1.11). Catalysed by enolase 1/2/3: 123395557, 123400197, 123400198, 123405022, 123409930, 123428756, 123449064.
* D-Fructose 6-phosphate <=> alpha-D-Glucose 6-phosphate. alpha-D-Glucose 6-phosphate <=> D-Fructose 6-phosphate (R13199, EC 5.3.1.9). Catalysed by glucose-6-phosphate isomerase: 123398933, 123448641.
* alpha-D-Glucose 6-phosphate <=> beta-D-Glucose 6-phosphate (R02739, EC 5.1.3.15, 5.3.1.9). Catalysed by glucose-6-phosphate 1-epimerase: 123404659, 123407371, 123427707, 123428073, 123451056, 123452102; glucose-6-phosphate isomerase: 123398933, 123448641.
* 5-Carboxy-2-pentenoyl-CoA <=> (3S)-3-Hydroxyadipyl-CoA. 5-Carboxy-2-pentenoyl-CoA + H2O <=> (3S)-3-Hydroxyadipyl-CoA (R06942, EC 4.2.1.17). Catalysed by enoyl-CoA hydratase: 123448810.
* Acetate <=> Acetyl-CoA. ATP + Acetate + CoA <=> AMP + Diphosphate + Acetyl-CoA (R00235, EC 6.2.1.1). Catalysed by acetyl-CoA synthetase: 123401074, 123426617; acetate/butyrate---CoA ligase: 123448839, 123448840.
* Formate + Tetrahydrofolate <=> 10-Formyltetrahydrofolate. Tetrahydrofolate + Formate + ATP <=> ADP + Orthophosphate + 10-Formyltetrahydrofolate (R00943, EC 6.3.4.3). Catalysed by formate--tetrahydrofolate ligase: 123398418.
* 5,10-Methylenetetrahydrofolate <=> 5-Methyltetrahydrofolate. 5-Methyltetrahydrofolate + NAD+ <=> 5,10-Methylenetetrahydrofolate + NADH + H+ (R07168, EC 1.5.1.54). Catalysed by methylenetetrahydrofolate reductase (NADH): 123452953.
* (2R)-3-Sulfolactate <=> 3-Sulfopyruvate. (2R)-3-Sulfolactate + NAD+ <=> 3-Sulfopyruvate + NADH + H+ (R07136, EC 1.1.1.37). Catalysed by malate dehydrogenase: 123431137; malate dehydrogenase: 123400199, 123407884, 123443983, 123448865, 123451250, 123452448.
* L-Aspartate <=> 4-Phospho-L-aspartate. ATP + L-Aspartate <=> ADP + 4-Phospho-L-aspartate (R00480, EC 2.7.2.4). Catalysed by aspartate kinase: 123395090, 123397423, 123397425, 123445314; bifunctional aspartokinase / homoserine dehydrogenase 1: 123399801.
* 4-Phospho-L-aspartate <=> L-Aspartate 4-semialdehyde. L-Aspartate 4-semialdehyde + Orthophosphate + NADP+ <=> 4-Phospho-L-aspartate + NADPH + H+ (R02291, EC 1.2.1.11). Catalysed by aspartate-semialdehyde dehydrogenase: 123452349.
* 3-Oxopropanoate <=> Acetyl-CoA. 3-Oxopropanoate + CoA + NAD+ <=> Acetyl-CoA + CO2 + NADH + H+ (R00705, EC 1.2.1.18, 1.2.1.27). Catalysed by malonate-semialdehyde dehydrogenase (acetylating) / methylmalonate-semialdehyde dehydrogenase: 123427944.
* 3-Oxopropanoate <=> Acetyl-CoA. 3-Oxopropanoate + CoA + NADP+ <=> Acetyl-CoA + CO2 + NADPH + H+ (R00706, EC 1.2.1.18). Catalysed by malonate-semialdehyde dehydrogenase (acetylating) / methylmalonate-semialdehyde dehydrogenase: 123427944.
* D-Fructose 6-phosphate <=> D-Fructose 1,6-bisphosphate. ATP + D-Fructose 6-phosphate <=> ADP + D-Fructose 1,6-bisphosphate (R00756, EC 2.7.1.11). Catalysed by 6-phosphofructokinase 1: 123398234, 123400133, 123406988, 123407276, 123430404, 123442903, 123446765.
* Oxaloacetate <=> Phosphoenolpyruvate. ATP + Oxaloacetate <=> ADP + Phosphoenolpyruvate + CO2 (R00341, EC 4.1.1.49). Catalysed by phosphoenolpyruvate carboxykinase (ATP): 123449116.
* Sulfate <=> Adenylyl sulfate. ATP + Sulfate <=> Diphosphate + Adenylyl sulfate (R00529, EC 2.7.7.4). Catalysed by 3'-phosphoadenosine 5'-phosphosulfate synthase: 123424390, 123452179.
* Adenylyl sulfate <=> 3'-Phosphoadenylyl sulfate. ATP + Adenylyl sulfate <=> ADP + 3'-Phosphoadenylyl sulfate (R00509, EC 2.7.1.25). Catalysed by adenylylsulfate kinase: 123425607, 123449401; 3'-phosphoadenosine 5'-phosphosulfate synthase: 123424390, 123452179.
* Acetaldehyde <=> Acetate. Acetaldehyde + NAD+ + H2O <=> Acetate + NADH + H+ (R00710, EC 1.2.1.3). Catalysed by aldehyde dehydrogenase (NAD+): 123403743, 123403750, 123403756, 123403936, 123404360, 123413388, 123427382, 123447931, 123452913; aldehyde dehydrogenase family 7 member A1: 123397407.
* Glycolate <=> Glyoxylate. Glycolate + NADP+ <=> Glyoxylate + NADPH + H+ (R00465, EC 1.1.1.79). Catalysed by glyoxylate/hydroxypyruvate reductase: 123424397, 123424398, 123424401, 123424402, 123429136.
* Glycolate <=> Glyoxylate. Glycolate + Oxygen <=> Glyoxylate + Hydrogen peroxide (R00475, EC 1.1.3.15). Catalysed by (S)-2-hydroxy-acid oxidase: 123452579.
* Glycolate <=> Glyoxylate. Glycolate + NAD+ <=> Glyoxylate + NADH + H+ (R00717, EC 1.1.1.29). Catalysed by glycerate dehydrogenase: 123406003.
* 3-Hydroxypropanoate <=> 3-Oxopropanoate. 3-Hydroxypropanoate + NAD+ <=> 3-Oxopropanoate + NADH + H+ (R01608, EC 1.1.1.59). Catalysed by 3-hydroxyisobutyrate/3-hydroxypropionate dehydrogenase: 123411372.
* Succinate <=> Succinyl-CoA. ITP + Succinate + CoA <=> IDP + Orthophosphate + Succinyl-CoA (R00727, EC 6.2.1.4). Catalysed by succinyl-CoA synthetase alpha subunit: 123425576; succinyl-CoA synthetase beta subunit: 123401334.
* Fumarate + Acetoacetate <=> 4-Fumarylacetoacetate. Acetoacetate + Fumarate <=> 4-Fumarylacetoacetate + H2O (R01364, EC 3.7.1.2). Catalysed by fumarylacetoacetase: 123402123.
* (S)-Malate <=> Glyoxylate. (S)-Malate + CoA <=> Acetyl-CoA + H2O + Glyoxylate (R00472, EC 2.3.3.9). Catalysed by malate synthase: 123427059.
* Pyruvate <=> Phosphoenolpyruvate. ATP + Pyruvate <=> ADP + Phosphoenolpyruvate (R00200, EC 2.7.1.40). Catalysed by pyruvate kinase: 123399664, 123426186, 123428348, 123438709, 123443521, 123444016, 123446521, 123447040, 123447879.
* Pyruvate <=> Acetyl-CoA. Pyruvate + CoA + NAD+ <=> Acetyl-CoA + CO2 + NADH + H+ (R00209, EC 1.2.1.104). Catalysed by pyruvate dehydrogenase E1 component subunit alpha: 123401669, 123410608, 123431483; pyruvate dehydrogenase E1 component subunit beta: 123395946, 123399816, 123409985, 123452111; dihydrolipoyl dehydrogenase: 123409249, 123426077, 123426241; pyruvate dehydrogenase E2 component (dihydrolipoyllysine-residue acetyltransferase): 123395294, 123397799, 123404819, 123407015, 123407908, 123453025.
* L-Glutamate <=> L-Glutamine. 2 L-Glutamate + 2 Oxidized ferredoxin <=> L-Glutamine + 2-Oxoglutarate + 2 Reduced ferredoxin + 2 H+ (R00021, EC 1.4.7.1). Catalysed by glutamate synthase (ferredoxin): 123424922.
* L-Glutamate <=> L-Glutamine. 2 L-Glutamate + NAD+ <=> L-Glutamine + 2-Oxoglutarate + NADH + H+ (R00093, EC 1.4.1.14). Catalysed by glutamate synthase (NADH): 123444122.
* L-Glutamate <=> 2-Oxoglutarate. L-Glutamate + NAD+ + H2O <=> 2-Oxoglutarate + Ammonia + NADH + H+ (R00243, EC 1.4.1.3). Catalysed by glutamate dehydrogenase (NAD(P)+): 123427402, 123452653.
* 2-Oxoglutarate <=> Succinyl-CoA. 2-Oxoglutarate + CoA + NAD+ <=> Succinyl-CoA + CO2 + NADH + H+ (R08549, EC 1.2.1.105). Catalysed by 2-oxoglutarate dehydrogenase E1 component: 123424572, 123426549; dihydrolipoyl dehydrogenase: 123409249, 123426077, 123426241; 2-oxoglutarate dehydrogenase E2 component (dihydrolipoamide succinyltransferase): 123424427, 123447739.
* L-Glutamate <=> 4-Aminobutanoate. L-Glutamate <=> 4-Aminobutanoate + CO2 (R00261, EC 4.1.1.15). Catalysed by glutamate decarboxylase: 123441085.
* Porphobilinogen <=> Hydroxymethylbilane. 4 Porphobilinogen + H2O <=> Hydroxymethylbilane + 4 Ammonia (R00084, EC 2.5.1.61). Catalysed by hydroxymethylbilane synthase: 123401111.
* Hydroxymethylbilane <=> Uroporphyrinogen III. Hydroxymethylbilane <=> Uroporphyrinogen III + H2O (R03165, EC 4.2.1.75). Catalysed by uroporphyrinogen-III synthase: 123449648.
* Uroporphyrinogen III <=> Precorrin 2. 2 S-Adenosyl-L-methionine + Uroporphyrinogen III <=> 2 S-Adenosyl-L-homocysteine + Precorrin 2 (R03194, EC 2.1.1.107). Catalysed by uroporphyrin-III C-methyltransferase: 123443927.
* Isocitrate <=> Glyoxylate. Isocitrate <=> Succinate + Glyoxylate (R00479, EC 4.1.3.1). Catalysed by isocitrate/methylisocitrate lyase: 123429919.
* Isocitrate <=> 2-Oxoglutarate. Isocitrate + NAD+ <=> 2-Oxoglutarate + CO2 + NADH + H+ (R00709, EC 1.1.1.41). Catalysed by isocitrate dehydrogenase (NAD+): 123402254.
* 3-Phospho-D-glycerate <=> 3-Phosphonooxypyruvate. 3-Phospho-D-glycerate + NAD+ <=> 3-Phosphonooxypyruvate + NADH + H+ (R01513, EC 1.1.1.95). Catalysed by D-3-phosphoglycerate dehydrogenase / 2-oxoglutarate reductase: 123408590, 123428120, 123439600.
* D-Glyceraldehyde 3-phosphate <=> 3-Phospho-D-glycerate. D-Glyceraldehyde 3-phosphate + NADP+ + H2O <=> 3-Phospho-D-glycerate + NADPH + H+ (R01058, EC 1.2.1.9). Catalysed by glyceraldehyde-3-phosphate dehydrogenase (NADP+): 123425532.
* D-Fructose 6-phosphate <=> D-Fructose 1,6-bisphosphate. Diphosphate + D-Fructose 6-phosphate <=> Orthophosphate + D-Fructose 1,6-bisphosphate (R00764, EC 2.7.1.90). Catalysed by diphosphate-dependent phosphofructokinase: 123397688, 123401179, 123407288, 123408374.
* D-Ribose 5-phosphate <=> 5-Phospho-alpha-D-ribose 1-diphosphate. ATP + D-Ribose 5-phosphate <=> AMP + 5-Phospho-alpha-D-ribose 1-diphosphate (R01049, EC 2.7.6.1). Catalysed by ribose-phosphate pyrophosphokinase: 123405005, 123408793, 123450077.
* L-Pipecolate <=> (S)-2,3,4,5-Tetrahydropyridine-2-carboxylate. L-Pipecolate + Oxygen <=> (S)-2,3,4,5-Tetrahydropyridine-2-carboxylate + Hydrogen peroxide (R02204, EC 1.5.3.7). Catalysed by sarcosine oxidase / L-pipecolate oxidase: 123395931, 123395934, 123429560.
* L-2-Aminoadipate 6-semialdehyde <=> L-2-Aminoadipate. L-2-Aminoadipate 6-semialdehyde + NAD+ + H2O <=> L-2-Aminoadipate + NADH + H+ (R03102, EC 1.2.1.31). Catalysed by aldehyde dehydrogenase family 7 member A1: 123397407.
* L-2-Aminoadipate 6-semialdehyde <=> L-2-Aminoadipate. L-2-Aminoadipate 6-semialdehyde + NADP+ + H2O <=> L-2-Aminoadipate + NADPH + H+ (R03103, EC 1.2.1.31). Catalysed by aldehyde dehydrogenase family 7 member A1: 123397407.
* L-Serine <=> O-Acetyl-L-serine. L-Serine + Acetyl-CoA <=> O-Acetyl-L-serine + CoA (R00586, EC 2.3.1.30). Catalysed by serine O-acetyltransferase: 123444301, 123446919, 123448609, 123449754.
* Hydrogen sulfide + O-Acetyl-L-serine <=> Acetate + L-Cysteine. O-Acetyl-L-serine + Hydrogen sulfide <=> L-Cysteine + Acetate (R00897, EC 2.5.1.47). Catalysed by L-3-cyanoalanine synthase/ cysteine synthase: 123431448.
* L-Serine <=> 5,10-Methylenetetrahydromethanopterin. L-Serine + 5,6,7,8-Tetrahydromethanopterin <=> 5,10-Methylenetetrahydromethanopterin + Glycine + H2O (R09099, EC 2.1.2.1). Catalysed by glycine hydroxymethyltransferase: 123428027, 123439336, 123444759, 123447720.
* 2-Phospho-D-glycerate <=> 3-Phospho-D-glycerate (R01518, EC 5.4.2.11, 5.4.2.12). Catalysed by 2,3-bisphosphoglycerate-dependent phosphoglycerate mutase: 123405001, 123407892; 2,3-bisphosphoglycerate-independent phosphoglycerate mutase: 123444704, 123448732; 2,3-bisphosphoglycerate-dependent phosphoglycerate mutase: 123403679.
* alpha-D-Glucose 6-phosphate <=> beta-D-Fructose 6-phosphate (R02740, EC 5.3.1.9). Catalysed by glucose-6-phosphate isomerase: 123398933, 123448641.
* Homogentisate <=> 4-Maleylacetoacetate. Homogentisate + Oxygen <=> 4-Maleylacetoacetate (R02519, EC 1.13.11.5). Catalysed by homogentisate 1,2-dioxygenase: 123407136.
* 4-Maleylacetoacetate <=> 4-Fumarylacetoacetate (R03181, EC 5.2.1.2). Catalysed by maleylacetoacetate isomerase: 123396507, 123399944, 123399945, 123410987.
* 3-Fumarylpyruvate <=> Fumarate + Pyruvate. 3-Fumarylpyruvate + H2O <=> Fumarate + Pyruvate (R01085, EC 3.7.1.5). Catalysed by acylpyruvate hydrolase: 123447784, 123453155.
* S-(Hydroxymethyl)glutathione <=> S-Formylglutathione. S-(Hydroxymethyl)glutathione + NAD+ <=> S-Formylglutathione + NADH + H+ (R06983, EC 1.1.1.284). Catalysed by S-(hydroxymethyl)glutathione dehydrogenase / alcohol dehydrogenase: 123402137, 123429680, 123447177, 123449668.
* S-Formylglutathione <=> Formate. S-Formylglutathione + H2O <=> Formate + Glutathione (R00527, EC 3.1.2.12). Catalysed by S-formylglutathione hydrolase: 123445436.
* D-Gluconic acid <=> 6-Phospho-D-gluconate. ATP + D-Gluconic acid <=> ADP + 6-Phospho-D-gluconate (R01737, EC 2.7.1.12). Catalysed by gluconokinase: 123408933.
* Xanthine <=> Urate. Xanthine + NAD+ + H2O <=> Urate + NADH + H+ (R02103, EC 1.17.1.4). Catalysed by xanthine dehydrogenase/oxidase: 123435585.
* Urate <=> 5-Hydroxyisourate. Urate + Oxygen + H2O <=> 5-Hydroxyisourate + Hydrogen peroxide (R02106, EC 1.7.3.3). Catalysed by urate oxidase: 123444818.
* Urea <=> HCO3- + Ammonia. Urea + 2 H2O <=> HCO3- + 2 Ammonia (R13420, EC 3.5.1.5). Catalysed by urease: 123453077.
* Ammonia <=> L-Glutamine. ATP + L-Glutamate + Ammonia <=> ADP + Orthophosphate + L-Glutamine (R00253, EC 6.3.1.2). Catalysed by glutamine synthetase: 123401521, 123428063, 123447464, 123449274.
* (S)-Ureidoglycolate <=> Ammonia + CO2. (S)-Ureidoglycolate + H2O <=> Glyoxylate + 2 Ammonia + CO2 (R00469, EC 3.5.1.116). Catalysed by ureidoglycolate amidohydrolase: 123396027.
* Allantoate <=> (S)-Ureidoglycine. Allantoate + H2O <=> (S)-Ureidoglycine + Ammonia + CO2 (R02423, EC 3.5.3.9). Catalysed by allantoate deiminase: 123411062.
* (S)-Ureidoglycine <=> (S)-Ureidoglycolate. (S)-Ureidoglycine + H2O <=> (S)-Ureidoglycolate + Ammonia (R05554, EC 3.5.3.26). Catalysed by (S)-ureidoglycine aminohydrolase: 123426009.
* 1,3,7-Trimethyluric acid <=> 3,6,8-Trimethylallantoin. 1,3,7-Trimethyluric acid + Oxygen + 2 H2O <=> 3,6,8-Trimethylallantoin + CO2 + Hydrogen peroxide (R07981, EC 1.7.3.3). Catalysed by urate oxidase: 123444818.
* Acrylic acid <=> Acrylamide. Acrylic acid + Ammonia <=> Acrylamide + H2O (R05551, EC 3.5.1.4). Catalysed by amidase: 123451684.
* Sulfate <=> Adenylyl sulfate. ADP + Sulfate <=> Orthophosphate + Adenylyl sulfate (R00530, EC 2.7.7.5). Catalysed by sulfate adenylyltransferase (ADP) / adenylylsulfatase: 123427355.
* 3'-Phosphoadenylyl sulfate <=> Adenylyl sulfate. 3'-Phosphoadenylyl sulfate + H2O <=> Adenylyl sulfate + Orthophosphate (R00508, EC 3.1.3.7). Catalysed by 3'(2'), 5'-bisphosphate nucleotidase / inositol polyphosphate 1-phosphatase: 123410274, 123452376.
* Sulfite <=> Sulfate. Sulfite + Oxygen + H2O <=> Sulfate + Hydrogen peroxide (R00533, EC 1.8.3.1). Catalysed by sulfite oxidase: 123406965.
* S-Sulfanylglutathione <=> Sulfite. S-Sulfanylglutathione + Oxygen + H2O <=> Glutathione + Sulfite (R08678, EC 1.13.11.18). Catalysed by sulfur dioxygenase: 123444057.
* Methanethiol <=> Hydrogen sulfide. Methanethiol + Oxygen + H2O <=> Hydrogen sulfide + Formaldehyde + Hydrogen peroxide (R01851, EC 1.8.3.4). Catalysed by methanethiol oxidase: 123445202.
* D-Glucose 1-phosphate <=> UDP-glucose. UTP + D-Glucose 1-phosphate <=> Diphosphate + UDP-glucose (R00289, EC 2.7.7.64). Catalysed by UDP-sugar pyrophosphorylase: 123413667, 123443975.
* O-Phospho-L-serine <=> L-Serine. O-Phospho-L-serine + H2O <=> L-Serine + Orthophosphate (R00582, EC 3.1.3.3). Catalysed by phosphoserine phosphatase: 123409624, 123425098.
* Ethanol <=> Acetaldehyde. Ethanol + NADP+ <=> Acetaldehyde + NADPH + H+ (R00746, EC 1.1.1.2). Catalysed by alcohol dehydrogenase (NADP+): 123413023, 123414133, 123426540, 123442567, 123444899, 123444900, 123445576, 123445586, 123445593.
* Ethanol <=> Acetaldehyde. Ethanol + NAD+ <=> Acetaldehyde + NADH + H+ (R00754, EC 1.1.1.1). Catalysed by alcohol dehydrogenase: 123397145, 123403823; S-(hydroxymethyl)glutathione dehydrogenase / alcohol dehydrogenase: 123402137, 123429680, 123447177, 123449668; alcohol dehydrogenase class-P: 123396696, 123418054, 123424813, 123441600, 123447885, 123447886, 123447887.
* D-Fructose 1-phosphate <=> Glycerone phosphate. D-Fructose 1-phosphate <=> Glycerone phosphate + D-Glyceraldehyde (R02568, EC 4.1.2.13). Catalysed by fructose-bisphosphate aldolase, class I: 123397733, 123411524, 123442410, 123445015, 123445016, 123447974.
* alpha-D-Glucose <=> beta-D-Glucose (R01602, EC 5.1.3.3). Catalysed by aldose 1-epimerase: 123407582, 123407790, 123425432, 123426898, 123426899, 123426900, 123426901, 123430367, 123440633.
* beta-D-Glucose <=> beta-D-Glucose 6-phosphate. ATP + beta-D-Glucose <=> ADP + beta-D-Glucose 6-phosphate (R01600, EC 2.7.1.1). Catalysed by hexokinase: 123412023, 123427312, 123431466, 123442910, 123444309, 123444378, 123445453, 123446817, 123448660.
* alpha-D-Glucose <=> alpha-D-Glucose 6-phosphate. ATP + alpha-D-Glucose <=> ADP + alpha-D-Glucose 6-phosphate (R01786, EC 2.7.1.1). Catalysed by hexokinase: 123412023, 123427312, 123431466, 123442910, 123444309, 123444378, 123445453, 123446817, 123448660.
* D-Glucose 1-phosphate <=> alpha-D-Glucose 6-phosphate (R00959, EC 5.4.2.2). Catalysed by phosphoglucomutase: 123447463.
* Benzoyl phosphate <=> Benzoate. Benzoyl phosphate + H2O <=> Benzoate + Orthophosphate (R01421, EC 3.6.1.7). Catalysed by acylphosphatase: 123408455, 123412645.
* D-Glucuronate <=> D-Glucuronate 1-phosphate. ATP + D-Glucuronate <=> ADP + D-Glucuronate 1-phosphate (R01476, EC 2.7.1.43). Catalysed by glucuronokinase: 123401122.
* D-Glucuronate 1-phosphate <=> UDP-glucuronate. UTP + D-Glucuronate 1-phosphate <=> Diphosphate + UDP-glucuronate (R01381, EC 2.7.7.64). Catalysed by UDP-sugar pyrophosphorylase: 123413667, 123443975.
* Pyridoxine <=> Pyridoxal. Pyridoxine + NADP+ <=> Pyridoxal + NADPH + H+ (R01708, EC 1.1.1.65). Catalysed by pyridoxine 4-dehydrogenase: 123434655.
* Pyridoxamine <=> Pyridoxal. Pyridoxamine + H2O + Oxygen <=> Pyridoxal + Ammonia + Hydrogen peroxide (R01710, EC 1.4.3.5). Catalysed by pyridoxamine 5'-phosphate oxidase: 123449931; pyridoxal 5'-phosphate synthase / NAD(P)H-hydrate epimerase: 123401606.
* Pyridoxine <=> Pyridoxal. Pyridoxine + Oxygen <=> Pyridoxal + Hydrogen peroxide (R01711, EC 1.4.3.5). Catalysed by pyridoxamine 5'-phosphate oxidase: 123449931; pyridoxal 5'-phosphate synthase / NAD(P)H-hydrate epimerase: 123401606.
* L-Homoserine <=> O-Phospho-L-homoserine. ATP + L-Homoserine <=> ADP + O-Phospho-L-homoserine (R01771, EC 2.7.1.39). Catalysed by homoserine kinase: 123403938, 123427906.
* O-Phospho-L-homoserine <=> L-Threonine. O-Phospho-L-homoserine + H2O <=> L-Threonine + Orthophosphate (R01466, EC 4.2.3.1). Catalysed by threonine synthase: 123444170, 123449081.
* L-Threonine <=> Glycine. L-Threonine <=> Glycine + Acetaldehyde (R00751, EC 4.1.2.48). Catalysed by threonine aldolase: 123427241, 123430695, 123447432, 123449904.
* L-Homoserine <=> L-Aspartate 4-semialdehyde. L-Homoserine + NAD+ <=> L-Aspartate 4-semialdehyde + NADH + H+ (R01773, EC 1.1.1.3). Catalysed by bifunctional aspartokinase / homoserine dehydrogenase 1: 123399801.
* L-Homoserine <=> L-Aspartate 4-semialdehyde. L-Homoserine + NADP+ <=> L-Aspartate 4-semialdehyde + NADPH + H+ (R01775, EC 1.1.1.3). Catalysed by bifunctional aspartokinase / homoserine dehydrogenase 1: 123399801.
* Pectin <=> Pectate. Pectin + n H2O <=> n Methanol + Pectate (R02362, EC 3.1.1.11). Catalysed by pectinesterase: 123395904, 123397983, 123412804, 123424738, 123425367, 123429398, 123439757, 123440004, 123446285, 123446574, 123452261.
* Pectate <=> Digalacturonate. Pectate + H2O <=> Digalacturonate + Pectate (R02360, EC 3.2.1.15). Catalysed by polygalacturonase: 123396210, 123439563.
* Pectate <=> 4-(4-Deoxy-alpha-D-gluc-4-enuronosyl)-D-galacturonate. Pectate <=> 4-(4-Deoxy-alpha-D-gluc-4-enuronosyl)-D-galacturonate + Pectate (R02361, EC 4.2.2.2). Catalysed by pectate lyase: 123405168, 123411805, 123431519, 123440320.
* (S)-Lactate <=> Pyruvate. (S)-Lactate + NAD+ <=> Pyruvate + NADH + H+ (R00703, EC 1.1.1.27). Catalysed by L-lactate dehydrogenase: 123402652, 123412194, 123429337.
* 6-Hydroxyhexanoic acid <=> Adipate semialdehyde. 6-Hydroxyhexanoic acid + NADP+ <=> Adipate semialdehyde + NADPH + H+ (R05231, EC 1.1.1.2). Catalysed by alcohol dehydrogenase (NADP+): 123413023, 123414133, 123426540, 123442567, 123444899, 123444900, 123445576, 123445586, 123445593.
* LL-2,6-Diaminoheptanedioate <=> meso-2,6-Diaminoheptanedioate (R02735, EC 5.1.1.7). Catalysed by diaminopimelate epimerase: 123398613.
* meso-2,6-Diaminoheptanedioate <=> L-Lysine. meso-2,6-Diaminoheptanedioate <=> L-Lysine + CO2 (R00451, EC 4.1.1.20). Catalysed by diaminopimelate decarboxylase: 123401308.
* (2E)-5-Methylhexa-2,4-dienoyl-CoA <=> 3-Hydroxy-5-methylhex-4-enoyl-CoA. (2E)-5-Methylhexa-2,4-dienoyl-CoA + H2O <=> 3-Hydroxy-5-methylhex-4-enoyl-CoA (R08093, EC 4.2.1.17). Catalysed by enoyl-CoA hydratase: 123448810.
* O-Phospho-L-serine <=> 3-Phosphonooxypyruvate. O-Phospho-L-serine + 2-Oxoglutarate <=> 3-Phosphonooxypyruvate + L-Glutamate (R04173, EC 2.6.1.52). Catalysed by phosphoserine aminotransferase: 123449487.
* Chloroacetaldehyde <=> Chloroacetic acid. Chloroacetaldehyde + NAD+ + H2O <=> Chloroacetic acid + NADH + H+ (R05286, EC 1.2.1.3). Catalysed by aldehyde dehydrogenase (NAD+): 123403743, 123403750, 123403756, 123403936, 123404360, 123413388, 123427382, 123447931, 123452913.
* trans-3-Chloro-2-propene-1-ol <=> trans-3-Chloroallyl aldehyde. trans-3-Chloro-2-propene-1-ol + NAD+ <=> trans-3-Chloroallyl aldehyde + NADH + H+ (R05233, EC 1.1.1.1). Catalysed by alcohol dehydrogenase: 123397145, 123403823; S-(hydroxymethyl)glutathione dehydrogenase / alcohol dehydrogenase: 123402137, 123429680, 123447177, 123449668.
* trans-3-Chloroallyl aldehyde <=> trans-3-Chloroacrylic acid. trans-3-Chloroallyl aldehyde + H2O <=> trans-3-Chloroacrylic acid + 2 H+ (R05237, EC 1.2.1.3). Catalysed by aldehyde dehydrogenase (NAD+): 123403743, 123403750, 123403756, 123403936, 123404360, 123413388, 123427382, 123447931, 123452913.
* cis-3-Chloro-2-propene-1-ol <=> cis-3-Chloroallyl aldehyde. cis-3-Chloro-2-propene-1-ol + NAD+ <=> cis-3-Chloroallyl aldehyde + NADH + H+ (R05234, EC 1.1.1.1). Catalysed by alcohol dehydrogenase: 123397145, 123403823; S-(hydroxymethyl)glutathione dehydrogenase / alcohol dehydrogenase: 123402137, 123429680, 123447177, 123449668.
* cis-3-Chloroallyl aldehyde <=> cis-3-Chloroacrylic acid. cis-3-Chloroallyl aldehyde + H2O <=> cis-3-Chloroacrylic acid + 2 H+ (R05238, EC 1.2.1.3). Catalysed by aldehyde dehydrogenase (NAD+): 123403743, 123403750, 123403756, 123403936, 123404360, 123413388, 123427382, 123447931, 123452913.
* 1-Hydroxymethylnaphthalene <=> 1-Naphthaldehyde. 1-Hydroxymethylnaphthalene + NAD+ <=> 1-Naphthaldehyde + NADH + H+ (R06917, EC 1.1.1.1). Catalysed by alcohol dehydrogenase: 123397145, 123403823; S-(hydroxymethyl)glutathione dehydrogenase / alcohol dehydrogenase: 123402137, 123429680, 123447177, 123449668.
* (2-Naphthyl)methanol <=> 2-Naphthaldehyde. (2-Naphthyl)methanol + NAD+ <=> 2-Naphthaldehyde + NADH + H+ (R06927, EC 1.1.1.1). Catalysed by alcohol dehydrogenase: 123397145, 123403823; S-(hydroxymethyl)glutathione dehydrogenase / alcohol dehydrogenase: 123402137, 123429680, 123447177, 123449668.
* 2-Phenylacetamide <=> Phenylacetic acid. 2-Phenylacetamide + H2O <=> Phenylacetic acid + Ammonia (R02540, EC 3.5.1.4). Catalysed by amidase: 123451684.
* Benzamide <=> Benzoate. Benzamide + H2O <=> Benzoate + Ammonia (R05590, EC 3.5.1.4). Catalysed by amidase: 123451684.
* (R)-Lactate <=> Methylglyoxal. (R)-Lactate <=> Methylglyoxal + H2O (R09796, EC 4.2.1.130). Catalysed by D-lactate dehydratase: 123404979, 123411912, 123428405, 123428708, 123450914.

## Modules complete in this genome
* Pentose phosphate pathway, non-oxidative phase, fructose-6P => ribose-5P (M00007)
* C4-dicarboxylic acid cycle, phosphoenolpyruvate carboxykinase type (M00170)
* C4-dicarboxylic acid cycle, NAD - malic enzyme type (M00171)
* C4-dicarboxylic acid cycle, NADP - malic enzyme type (M00172)
* Assimilatory nitrate reduction, nitrate => ammonia (M00531)
* CAM (Crassulacean acid metabolism), dark (M00168)
* CAM (Crassulacean acid metabolism), light (M00169)
